Intracellular demand in Escherichia coli str. K-12 substr. MG1655
Subsystem of EX_glc__D_e10.0-EX_ade_e8.33Context_Model (extrevaro/e-merlin), a genome-scale metabolic model of Escherichia coli str. K-12 substr. MG1655. It holds 4 reactions.
The model file names no subsystems; reactions are grouped by the subsystem or pathway that their identifiers have in BiGG, VMH, KEGG or MetaCyc, so a group may be only a fragment of its pathway.

Boundary reactions, cytosol, leaves the system: P-Cresol; 5'-deoxyribose; S-Adenosyl-4-methylthio-2-oxobutanoate; (2R,4S)-2-methyl-2,3,3,4-tetrahydroxytetrahydrofuran.